pcSecPichia_NG (edkerk/pcSecYeastSpecies): Transport, Peroxisomal
Organism: Komagataella phaffii GS115
27 reactions.
The model file names no subsystems; reactions are grouped by the subsystem or pathway that their identifiers have in BiGG, VMH, KEGG or MetaCyc, so a group may be only a fragment of its pathway.

reaction | equation | compartment | EC | gene rule | PMID
34HPPt2p: 3-(4-hydroxyphenyl)pyruvate peroxisomal transport via proton symport | H+ [cytoplasm] + 3-(4-Hydroxyphenyl)pyruvate [cytoplasm] <-> H+ [peroxisome] + 3-(4-Hydroxyphenyl)pyruvate [peroxisome] | several | - | - | -
4H2OGLTtp: 4-hydroxy-2-oxoglutarate peroxisomal transport via diffusion | 4-Hydroxy-2-oxoglutarate [cytoplasm] <-> 4-Hydroxy-2-oxoglutarate [peroxisome] | several | - | - | -
ACRNtp: acetylcarnitine transport out of peroxisome | O-Acetylcarnitine [peroxisome] -> O-Acetylcarnitine [cytoplasm] | several | - | - | -
ACtp: acetate transport, peroxisomal | Acetate [cytoplasm] <-> Acetate [peroxisome] | several | - | - | -
AKGtp: AKG transporter, peroxisome | 2-Oxoglutarate [cytoplasm] <-> 2-Oxoglutarate [peroxisome] | several | - | - | -
CO2tp: CO2 peroxisomal transport | CO2 [cytoplasm] <-> CO2 [peroxisome] | several | - | - | -
CRNtp: carnitine transport into peroxsiome | Carnitine [cytoplasm] -> Carnitine [peroxisome] | several | - | - | -
CYSTtp: cystathione peroxisomal transport | L-Cystathionine [cytoplasm] <-> L-Cystathionine [peroxisome] | several | - | - | -
E4HGLUtp: L-erythro-4-hydroxyglutamate peroxisomal transport via diffusion | L-erythro-4-Hydroxyglutamate [cytoplasm] <-> L-erythro-4-Hydroxyglutamate [peroxisome] | several | - | - | -
FA100tp: fatty acid peroxisomal transport | Decanoate [cytoplasm] -> Decanoate [peroxisome] | several | - | - | -
FA120tp: fatty acid peroxisomal transport | Dodecanoate [cytoplasm] -> Dodecanoate [peroxisome] | several | - | - | -
FA80tp: fatty acid peroxisomal transport | octanoate [cytoplasm] -> octanoate [peroxisome] | several | - | - | -
GLXtp: glyoxylate transport, peroxisomal | Glyoxylate [cytoplasm] <-> Glyoxylate [peroxisome] | several | - | - | -
HCYSt2p: Homocysteine peroxisomal transport via proton symport | H+ [cytoplasm] + L-Homocysteine [cytoplasm] <-> H+ [peroxisome] + L-Homocysteine [peroxisome] | several | - | - | -
NMNt2p: NMN peroxisomal transport via proton symport | H+ [cytoplasm] + Nicotinamide D-ribonucleotide [cytoplasm] <-> H+ [peroxisome] + Nicotinamide D-ribonucleotide [peroxisome] | several | - | - | -
PIt2p: phosphate peroxisomal transport via proton symport | H+ [cytoplasm] + Phosphate [cytoplasm] <-> H+ [peroxisome] + Phosphate [peroxisome] | several | - | - | -
TRDOXtp: oxidized thioredoxin peroxisomal transport via diffusion | Oxidized thioredoxin [cytoplasm] <-> Oxidized thioredoxin [peroxisome] | several | - | - | -
TRDRDtp: reduced thioredoxin peroxisomal transport via diffusion | Reduced thioredoxin [cytoplasm] <-> Reduced thioredoxin [peroxisome] | several | - | - | -
COAtp: coenzyme A transport, peroxisomal | CoA [cytoplasm] <-> CoA [peroxisome] | several | - | - | -
PPItx: Diphosphate transporter, peroxisome | Diphosphate [peroxisome] <-> Diphosphate [cytoplasm] | several | - | - | -
ASPGLUtp: aspartate-glutamate peroxisomal shuttle | L-Aspartate [cytoplasm] + L-Glutamate [peroxisome] <-> L-Glutamate [cytoplasm] + L-Aspartate [peroxisome] | several | - | - | -
CRNCARtp: carnitine-acetylcarnitine carrier, peroxisomal | Carnitine [cytoplasm] + O-Acetylcarnitine [peroxisome] -> O-Acetylcarnitine [cytoplasm] + Carnitine [peroxisome] | several | - | - | -
NH4tp: ammonia peroxisomal transport | Ammonium [cytoplasm] <-> Ammonium [peroxisome] | several | - | - | -
H2Otp: H2O transport, peroxisomal | H2O [cytoplasm] <-> H2O [peroxisome] | several | - | - | -
CITtap: citrate/malate antiport into peroxisome | L-Malate [cytoplasm] + Citrate [peroxisome] <-> L-Malate [peroxisome] + Citrate [cytoplasm] | several | - | - | -
CITtcp: citrate/isocitrate antiport into peroxisome | Isocitrate [peroxisome] + Citrate [cytoplasm] <-> Isocitrate [cytoplasm] + Citrate [peroxisome] | several | - | - | -
MALOAAtp: malate/oxaloacetate shuttle | Oxaloacetate [cytoplasm] + L-Malate [peroxisome] <-> L-Malate [cytoplasm] + Oxaloacetate [peroxisome] | several | - | - | -